# 2-Oxocarboxylic acid metabolism - Methanoculleus bourgensis MAB1
KEGG pathway mema01210
Organism: Methanoculleus bourgensis MAB1 (Prokaryotes > Archaea > Methanobacteriota > Methanoculleus)
Derived from the reference map by orthology, which does not show that the pathway is active here.
Class: Pathway map

2-Oxocarboxylic acids, also called 2-oxo acids and alpha-keto acids, are the most elementary set of metabolites that includes pyruvate (2-oxopropanoate), 2-oxobutanoate, oxaloacetate (2-oxosuccinate) and 2-oxoglutarate. This diagram illustrates the architecture of chain extension and modification reaction modules for 2-oxocarboxylic acids. The chain extension module RM001 is a tricarboxylic pathway where acetyl-CoA derived carbon is used to extend the chain length by one. The chain modification modules RM002 (including RM032) and RM033, together with a reductive amination step (RC00006 or RC00036), generate basic and branched-chain amino acids, respectively. The modification module RM030 is used in the biosynthesis of glucosinolates, a class of plant secondary metabolites, for conversion to oxime followed by addition of thio-glucose moiety. Furthermore, the chain extension from 2-oxoadipate to 2-oxosuberate is followed by coenzyme B biosynthesis in methonogenic archaea.

Ornithine biosynthesis, glutamate => ornithine (module M00028, complete in this genome)
Step 1: L-Glutamate => N-Acetyl-L-glutamate. Acetyl-CoA + L-Glutamate <=> CoA + N-Acetyl-L-glutamate (R00259, EC 2.3.1.1). Catalysed by glutamate N-acetyltransferase / amino-acid N-acetyltransferase: argJ (MMAB1_0109).
Step 2: N-Acetyl-L-glutamate => N-Acetyl-L-glutamate 5-phosphate. ATP + N-Acetyl-L-glutamate <=> ADP + N-Acetyl-L-glutamate 5-phosphate (R02649, EC 2.7.2.8). Catalysed by acetylglutamate kinase: argB (MMAB1_0110).
Step 3: N-Acetyl-L-glutamate 5-phosphate => N-Acetyl-L-glutamate 5-semialdehyde. N-Acetyl-L-glutamate 5-semialdehyde + Orthophosphate + NADP+ <=> N-Acetyl-L-glutamate 5-phosphate + NADPH + H+ (R03443, EC 1.2.1.38). Catalysed by N-acetyl-gamma-glutamyl-phosphate reductase: argC (MMAB1_0107).
Step 4: N-Acetyl-L-glutamate 5-semialdehyde => N-Acetylornithine. N-Acetylornithine + 2-Oxoglutarate <=> N-Acetyl-L-glutamate 5-semialdehyde + L-Glutamate (R02283, EC 2.6.1.11). Catalysed by acetylornithine/N-succinyldiaminopimelate aminotransferase: argD (MMAB1_0599).
Step 5: N-Acetylornithine => L-Ornithine. N-Acetylornithine + L-Glutamate <=> L-Ornithine + N-Acetyl-L-glutamate (R02282, EC 2.3.1.35). Catalysed by glutamate N-acetyltransferase / amino-acid N-acetyltransferase: argJ.

2-Oxocarboxylic acid chain extension, 2-oxoglutarate => 2-oxoadipate => 2-oxopimelate => 2-oxosuberate (module M00608, partly present)
Step 1: 2-Oxoglutarate + Acetyl-CoA => (R)-2-Hydroxybutane-1,2,4-tricarboxylate. Acetyl-CoA + H2O + 2-Oxoglutarate <=> (R)-2-Hydroxybutane-1,2,4-tricarboxylate + CoA (R00271, EC 2.3.3.14). Catalysed by methanogen homocitrate synthase: aksA (MMAB1_2210).
Step 2: (R)-2-Hydroxybutane-1,2,4-tricarboxylate => (Z)-But-1-ene-1,2,4-tricarboxylate. (R)-2-Hydroxybutane-1,2,4-tricarboxylate <=> (Z)-But-1-ene-1,2,4-tricarboxylate + H2O (R03444, EC 4.2.1.114). Catalysed by methanogen homoaconitase large subunit: leuC (MMAB1_2209).
Step 3: (Z)-But-1-ene-1,2,4-tricarboxylate => Homoisocitrate. Homoisocitrate <=> (Z)-But-1-ene-1,2,4-tricarboxylate + H2O (R04371, EC 4.2.1.114). Catalysed by methanogen homoaconitase large subunit: leuC.
  Alternative to steps 2-3: (R)-2-Hydroxybutane-1,2,4-tricarboxylate <=> Homoisocitrate (R09720, EC 4.2.1.114). Catalysed by methanogen homoaconitase large subunit: leuC.
Step 4: Homoisocitrate => 2-Oxoadipate. Homoisocitrate + NAD+ <=> 2-Oxoadipate + CO2 + NADH + H+ (R01934, EC 1.1.1.87). Catalysed by methanogen homoisocitrate dehydrogenase: leuB (MMAB1_2207).
Step 5: 2-Oxoadipate + Acetyl-CoA => (R)-(Homo)2-citrate. 2-Oxoadipate + Acetyl-CoA + H2O <=> (R)-(Homo)2-citrate + CoA (R08331, EC 2.3.3.-). Catalysed by methanogen homocitrate synthase: aksA.
Step 6: (R)-(Homo)2-citrate => cis-(Homo)2-aconitate. (R)-(Homo)2-citrate <=> cis-(Homo)2-aconitate + H2O (R10392, EC 4.2.1.114). Catalysed by methanogen homoaconitase large subunit: leuC.
Step 7: cis-(Homo)2-aconitate => (-)-threo-Iso(homo)2-citrate. cis-(Homo)2-aconitate + H2O <=> (-)-threo-Iso(homo)2-citrate (R10393, EC 4.2.1.114). Catalysed by methanogen homoaconitase large subunit: leuC.
  Alternative to steps 6-7: (R)-(Homo)2-citrate <=> (-)-threo-Iso(homo)2-citrate (R10391, EC 4.2.1.114). Catalysed by methanogen homoaconitase large subunit: leuC.
Step 8: (-)-threo-Iso(homo)2-citrate => 2-Oxopimelate. (-)-threo-Iso(homo)2-citrate + NAD+ <=> 2-Oxopimelate + CO2 + NADH + H+ (R08214, EC 1.1.1.-). Catalysed by methanogen homoisocitrate dehydrogenase: leuB.
Step 9: 2-Oxopimelate + Acetyl-CoA => (R)-(Homo)3-citrate. 2-Oxopimelate + Acetyl-CoA + H2O <=> (R)-(Homo)3-citrate + CoA (R08332, EC 2.3.3.-). Catalysed by methanogen homocitrate synthase: aksA.
Step 10: (R)-(Homo)3-citrate => cis-(Homo)3-aconitate. (R)-(Homo)3-citrate <=> cis-(Homo)3-aconitate + H2O (R10395, EC 4.2.1.114). Catalysed by methanogen homoaconitase large subunit: leuC.
Step 11: cis-(Homo)3-aconitate => (-)-threo-Iso(homo)3-citrate. cis-(Homo)3-aconitate + H2O <=> (-)-threo-Iso(homo)3-citrate (R10396, EC 4.2.1.114). Catalysed by methanogen homoaconitase large subunit: leuC.
  Alternative to steps 10-11: (R)-(Homo)3-citrate <=> (-)-threo-Iso(homo)3-citrate (R10394, EC 4.2.1.114). Catalysed by methanogen homoaconitase large subunit: leuC.
Step 12: (-)-threo-Iso(homo)3-citrate => 2-Oxosuberate. (-)-threo-Iso(homo)3-citrate + NAD+ <=> 2-Oxosuberate + CO2 + NADH + H+ (R08215, EC 1.1.1.-). Catalysed by methanogen homoisocitrate dehydrogenase: leuB.

Valine/isoleucine biosynthesis, pyruvate => valine / 2-oxobutanoate => isoleucine (module M00019, partly present)
Step 1: Pyruvate => (S)-2-Acetolactate. (S)-2-Acetolactate + CO2 <=> 2 Pyruvate (R00226, EC 2.2.1.6). Catalysed by acetolactate synthase I/II/III large subunit: ilvI (MMAB1_3044); acetolactate synthase I/III small subunit: ilvH (MMAB1_3045).
Step 2: (S)-2-Acetolactate <=> 3-Hydroxy-3-methyl-2-oxobutanoic acid (R05071, EC 1.1.1.86). Catalysed by ketol-acid reductoisomerase: ilvC (MMAB1_1759).
Step 3: 3-Hydroxy-3-methyl-2-oxobutanoic acid => (R)-2,3-Dihydroxy-3-methylbutanoate. (R)-2,3-Dihydroxy-3-methylbutanoate + NADP+ <=> 3-Hydroxy-3-methyl-2-oxobutanoic acid + NADPH + H+ (R04440, EC 1.1.1.86). Catalysed by ketol-acid reductoisomerase: ilvC.
  Alternative to steps 2-3: (S)-2-Acetolactate => (R)-2,3-Dihydroxy-3-methylbutanoate. (R)-2,3-Dihydroxy-3-methylbutanoate + NADP+ <=> (S)-2-Acetolactate + NADPH + H+ (R04439, EC 1.1.1.86). Catalysed by ketol-acid reductoisomerase: ilvC.
Step 4: (R)-2,3-Dihydroxy-3-methylbutanoate => 3-Methyl-2-oxobutanoic acid. Reaction R04441. No gene is listed for this step.
Step 5: 3-Methyl-2-oxobutanoic acid <=> L-Valine. L-Valine + 2-Oxoglutarate <=> 3-Methyl-2-oxobutanoic acid + L-Glutamate (R01214, EC 2.6.1.42). Catalysed by branched-chain amino acid aminotransferase: ilvE (MMAB1_0935).
Step 6: New starting compound: 2-Oxobutanoate => (S)-2-Aceto-2-hydroxybutanoate. Pyruvate + 2-Oxobutanoate <=> (S)-2-Aceto-2-hydroxybutanoate + CO2 (R08648, EC 2.2.1.6). Catalysed by acetolactate synthase I/II/III large subunit: ilvI; acetolactate synthase I/III small subunit: ilvH.
Step 7: (S)-2-Aceto-2-hydroxybutanoate <=> (R)-3-Hydroxy-3-methyl-2-oxopentanoate (R05069, EC 1.1.1.86). Catalysed by ketol-acid reductoisomerase: ilvC.
Step 8: (R)-3-Hydroxy-3-methyl-2-oxopentanoate => (R)-2,3-Dihydroxy-3-methylpentanoate. (R)-2,3-Dihydroxy-3-methylpentanoate + NADP+ <=> (R)-3-Hydroxy-3-methyl-2-oxopentanoate + NADPH + H+ (R05068, EC 1.1.1.86). Catalysed by ketol-acid reductoisomerase: ilvC.
Step 9: (R)-2,3-Dihydroxy-3-methylpentanoate => (S)-3-Methyl-2-oxopentanoic acid. Reaction R05070. No gene is listed for this step.
Step 10: (S)-3-Methyl-2-oxopentanoic acid <=> L-Isoleucine. L-Isoleucine + 2-Oxoglutarate <=> (S)-3-Methyl-2-oxopentanoic acid + L-Glutamate (R02199, EC 2.6.1.42). Catalysed by branched-chain amino acid aminotransferase: ilvE.

Isoleucine biosynthesis, pyruvate => 2-oxobutanoate (module M00535, partly present)
Step 1: Pyruvate => (R)-2-Methylmalate. Acetyl-CoA + Pyruvate + H2O <=> (R)-2-Methylmalate + CoA (R07399, EC 2.3.3.21). Catalysed by (R)-citramalate synthase: cimA (MMAB1_3043).
Step 2: (R)-2-Methylmalate => 2-Methylmaleate. (R)-2-Methylmalate <=> 2-Methylmaleate + H2O (R03896, EC 4.2.1.35). Catalysed by 3-isopropylmalate/(R)-2-methylmalate dehydratase large subunit: leuC (MMAB1_0393); 3-isopropylmalate/(R)-2-methylmalate dehydratase small subunit: MMAB1_0394.
Step 3: 2-Methylmaleate => D-erythro-3-Methylmalate. 2-Methylmaleate + H2O <=> D-erythro-3-Methylmalate (R03898, EC 4.2.1.35). Catalysed by 3-isopropylmalate/(R)-2-methylmalate dehydratase large subunit: leuC; 3-isopropylmalate/(R)-2-methylmalate dehydratase small subunit: MMAB1_0394.
Step 4: D-erythro-3-Methylmalate => 2-Oxobutanoate. Reaction R00994. No gene is listed for this step.

Leucine biosynthesis, 2-oxoisovalerate => 2-oxoisocaproate (module M00432, partly present)
Step 1: 3-Methyl-2-oxobutanoic acid + Acetyl-CoA => alpha-Isopropylmalate. alpha-Isopropylmalate + CoA <=> Acetyl-CoA + 3-Methyl-2-oxobutanoic acid + H2O (R01213, EC 2.3.3.13). Catalysed by 2-isopropylmalate synthase: leuA (MMAB1_1000).
Step 2: alpha-Isopropylmalate => (2R,3S)-3-Isopropylmalate. alpha-Isopropylmalate <=> 2-Isopropylmaleate + H2O (R03968, EC 4.2.1.33). Catalysed by 3-isopropylmalate/(R)-2-methylmalate dehydratase large subunit: leuC; 3-isopropylmalate/(R)-2-methylmalate dehydratase small subunit: MMAB1_0394. Then: (2R,3S)-3-Isopropylmalate <=> 2-Isopropylmaleate + H2O (R04001, EC 4.2.1.33). Catalysed by 3-isopropylmalate/(R)-2-methylmalate dehydratase large subunit: leuC; 3-isopropylmalate/(R)-2-methylmalate dehydratase small subunit: MMAB1_0394.
Step 3: (2R,3S)-3-Isopropylmalate => 4-Methyl-2-oxopentanoate. Reaction R04426 then R01652. No gene is listed for this step.

Further reactions
  L-Aspartate => 4-Phospho-L-aspartate. ATP + L-Aspartate <=> ADP + 4-Phospho-L-aspartate (R00480, EC 2.7.2.4). Catalysed by aspartate kinase: MMAB1_0145.
  4-Phospho-L-aspartate => L-Aspartate 4-semialdehyde. L-Aspartate 4-semialdehyde + Orthophosphate + NADP+ <=> 4-Phospho-L-aspartate + NADPH + H+ (R02291, EC 1.2.1.11). Catalysed by aspartate-semialdehyde dehydrogenase: asd (MMAB1_1461).
  Links 2-Oxoglutarate + L-Phenylalanine and L-Glutamate + Phenylpyruvate. L-Phenylalanine + 2-Oxoglutarate <=> Phenylpyruvate + L-Glutamate (R00694, EC 2.6.1.1). Catalysed by aspartate aminotransferase: MMAB1_1493, aspC (MMAB1_1916).
  Links 2-Oxoglutarate + L-Tyrosine and L-Glutamate + 3-(4-Hydroxyphenyl)pyruvate. L-Tyrosine + 2-Oxoglutarate <=> 3-(4-Hydroxyphenyl)pyruvate + L-Glutamate (R00734, EC 2.6.1.1). Catalysed by aspartate aminotransferase: MMAB1_1493, aspC.
  2-Oxoglutarate => Succinyl-CoA. 2 Reduced ferredoxin + Succinyl-CoA + CO2 + 2 H+ <=> 2 Oxidized ferredoxin + 2-Oxoglutarate + CoA (R01197, EC 1.2.7.11, 1.2.7.3). Catalysed by 2-oxoglutarate/2-oxoacid ferredoxin oxidoreductase subunit alpha: MMAB1_0296, korA (MMAB1_1169); 2-oxoglutarate/2-oxoacid ferredoxin oxidoreductase subunit beta: MMAB1_0295, korB (MMAB1_1168); 2-oxoglutarate ferredoxin oxidoreductase subunit delta: MMAB1_1170; 2-oxoglutarate ferredoxin oxidoreductase subunit gamma: korC (MMAB1_1167).
  2-Oxoglutarate => Succinyl-CoA. 2-Oxoglutarate + CoA + NAD+ <=> Succinyl-CoA + CO2 + NADH + H+ (R08549, EC 1.2.1.105). Catalysed by dihydrolipoyl dehydrogenase: MMAB1_0563.
  Homoisocitrate => Oxaloglutarate. Homoisocitrate + NAD+ <=> Oxaloglutarate + NADH + H+ (R04862, EC 1.1.1.87). Catalysed by methanogen homoisocitrate dehydrogenase: leuB.
  Oxaloglutarate => 2-Oxoadipate. Oxaloglutarate <=> 2-Oxoadipate + CO2 (R01936, EC 1.1.1.87). Catalysed by methanogen homoisocitrate dehydrogenase: leuB.
  2-Oxoadipate => Glutaryl-CoA. 2-Oxoadipate + CoA + NAD+ <=> Glutaryl-CoA + CO2 + NADH + H+ (R01933, EC 1.2.1.-). Catalysed by dihydrolipoyl dehydrogenase: MMAB1_0563.
  2-Oxoadipate <=> L-2-Aminoadipate. L-2-Aminoadipate + 2-Oxoglutarate <=> 2-Oxoadipate + L-Glutamate (R01939, EC 2.6.1.39). Catalysed by 2-aminoadipate transaminase: MMAB1_1196.
  Pyruvate => Acetyl-CoA. Pyruvate + CoA + NAD+ <=> Acetyl-CoA + CO2 + NADH + H+ (R00209, EC 1.2.1.104). Catalysed by dihydrolipoyl dehydrogenase: MMAB1_0563.
  Pyruvate => Acetyl-CoA. 2 Reduced ferredoxin + Acetyl-CoA + CO2 + 2 H+ <=> 2 Oxidized ferredoxin + Pyruvate + CoA (R01196, EC 1.2.7.1, 1.2.7.11). Catalysed by pyruvate ferredoxin oxidoreductase alpha subunit: porA (MMAB1_0890), MMAB1_1696; pyruvate ferredoxin oxidoreductase beta subunit: porB (MMAB1_0889); pyruvate ferredoxin oxidoreductase delta subunit: porD (MMAB1_0891), porD (MMAB1_1700); pyruvate ferredoxin oxidoreductase gamma subunit: MMAB1_0893, porC (MMAB1_1699); 2-oxoglutarate/2-oxoacid ferredoxin oxidoreductase subunit alpha: MMAB1_0296, korA; 2-oxoglutarate/2-oxoacid ferredoxin oxidoreductase subunit beta: MMAB1_0295, korB.
  3-Methyl-2-oxobutanoic acid => 2-Methylpropanoyl-CoA. 3-Methyl-2-oxobutanoic acid + CoA + NAD+ <=> 2-Methylpropanoyl-CoA + CO2 + NADH + H+ (R01210, EC 1.2.1.25). Catalysed by dihydrolipoyl dehydrogenase: MMAB1_0563.
  2-Oxobutanoate => Propanoyl-CoA. 2 Oxidized ferredoxin + 2-Oxobutanoate + CoA <=> 2 Reduced ferredoxin + Propanoyl-CoA + CO2 + 2 H+ (R01199, EC 1.2.7.1). Catalysed by pyruvate ferredoxin oxidoreductase alpha subunit: porA, MMAB1_1696; pyruvate ferredoxin oxidoreductase beta subunit: porB; pyruvate ferredoxin oxidoreductase delta subunit: porD; pyruvate ferredoxin oxidoreductase gamma subunit: MMAB1_0893, porC.
  2-Oxobutanoate <=> (S)-2-Aminobutanoate. (S)-2-Aminobutanoate + 2-Oxoglutarate <=> 2-Oxobutanoate + L-Glutamate (R10991, EC 2.6.1.42). Catalysed by branched-chain amino acid aminotransferase: ilvE.
  (S)-3-Methyl-2-oxopentanoic acid => (S)-2-Methylbutanoyl-CoA. (S)-3-Methyl-2-oxopentanoic acid + CoA + NAD+ <=> (S)-2-Methylbutanoyl-CoA + CO2 + NADH + H+ (R03171, EC 1.2.1.25). Catalysed by dihydrolipoyl dehydrogenase: MMAB1_0563.
  Oxaloacetate <=> L-Aspartate. L-Aspartate + 2-Oxoglutarate <=> Oxaloacetate + L-Glutamate (R00355, EC 2.6.1.1). Catalysed by aspartate aminotransferase: MMAB1_1493, aspC.
  alpha-Isopropylmalate => (2R,3S)-3-Isopropylmalate. (2R,3S)-3-Isopropylmalate <=> alpha-Isopropylmalate (R10170, EC 4.2.1.33). Catalysed by 3-isopropylmalate/(R)-2-methylmalate dehydratase large subunit: leuC; 3-isopropylmalate/(R)-2-methylmalate dehydratase small subunit: MMAB1_0394.
  4-Methyl-2-oxopentanoate <=> L-Leucine. L-Leucine + 2-Oxoglutarate <=> 4-Methyl-2-oxopentanoate + L-Glutamate (R01090, EC 2.6.1.42). Catalysed by branched-chain amino acid aminotransferase: ilvE.
  4-Methyl-2-oxopentanoate => 3-Methylbutanoyl-CoA. 4-Methyl-2-oxopentanoate + CoA + NAD+ <=> 3-Methylbutanoyl-CoA + CO2 + NADH + H+ (R01651, EC 1.2.1.25). Catalysed by dihydrolipoyl dehydrogenase: MMAB1_0563.
  L-Alanine <=> Pyruvate. L-Alanine + Glyoxylate <=> Pyruvate + Glycine (R00369, EC 2.6.1.-). Catalysed by 2-aminoadipate transaminase: MMAB1_1196.
  2-(2'-Methylthio)ethylmalic acid <=> 3-(2'-Methylthio)ethylmalic acid (R08620, EC 4.2.1.170). Catalysed by 3-isopropylmalate/(R)-2-methylmalate dehydratase large subunit: leuC.
  Links 2-Oxo-5-methylthiopentanoic acid and Homomethionine. 2-Oxo-5-methylthiopentanoic acid + L-Amino acid <=> Homomethionine + 2-Oxo acid (R08622, EC 2.6.1.-). Catalysed by branched-chain amino acid aminotransferase: ilvE.
  2-(3'-Methylthio)propylmalic acid <=> 3-(3'-Methylthio)propylmalic acid (R08624, EC 4.2.1.170). Catalysed by 3-isopropylmalate/(R)-2-methylmalate dehydratase large subunit: leuC.
  Links 2-Oxo-6-methylthiohexanoic acid and Dihomomethionine. 2-Oxo-6-methylthiohexanoic acid + L-Amino acid <=> Dihomomethionine + 2-Oxo acid (R08626, EC 2.6.1.-). Catalysed by branched-chain amino acid aminotransferase: ilvE.
  2-(4'-Methylthio)butylmalic acid <=> 3-(4'-Methylthio)butylmalic acid (R08628, EC 4.2.1.170). Catalysed by 3-isopropylmalate/(R)-2-methylmalate dehydratase large subunit: leuC.
  2-(5'-Methylthio)pentylmalic acid <=> 3-(5'-Methylthio)pentylmalic acid (R08634, EC 4.2.1.170). Catalysed by 3-isopropylmalate/(R)-2-methylmalate dehydratase large subunit: leuC.
  2-(6'-Methylthio)hexylmalic acid <=> 3-(6'-Methylthio)hexylmalic acid (R08641, EC 4.2.1.170). Catalysed by 3-isopropylmalate/(R)-2-methylmalate dehydratase large subunit: leuC.
  2-(7'-Methylthio)heptylmalic acid <=> 3-(7'-Methylthio)heptylmalic acid (R08645, EC 4.2.1.170). Catalysed by 3-isopropylmalate/(R)-2-methylmalate dehydratase large subunit: leuC.

Modules complete in this genome
  Ornithine biosynthesis, glutamate => ornithine (M00028)
  Pyruvate oxidation, pyruvate => acetyl-CoA (M00307)

Related pathways
  Citrate cycle (TCA cycle); Arginine biosynthesis; Alanine, aspartate and glutamate metabolism; Glycine, serine and threonine metabolism; Cysteine and methionine metabolism; Valine, leucine and isoleucine biosynthesis; Lysine biosynthesis; Lysine degradation; Pyruvate metabolism; Propanoate metabolism; Methane metabolism
